Inositol phosphate metabolism in Staphylococcus epidermidis M0881
Subsystem of AGORA2 Staphylococcus epidermidis M0881, a genome-scale metabolic model of Staphylococcus epidermidis M0881, version 2.01. It holds 6 reactions and 5 genes.

reaction | equation | compartment | EC | gene rule | PMID
HMR_6568: ATP:1D-Myo-Inositol-1, 3, 4, 6-Tetrakisphosphate 5-Phosphotransferase | ATP + myo-inositol 1,3,4,6-tetrakisphosphate(8-) → ADP + proton + myo-inositol 1,3,4,5,6-pentakisphosphate(10-) | cytosol | 2.7.1.140 | WP_001829786.1 or B467_RS04535 | -
MINOHPPH: myo-Inositol-hexakisphosphate 6-phosphohydrolase | Water + myo-inositol hexakisphosphate(12-) ⇌ myo-inositol 1,3,4,5,6-pentakisphosphate(10-) + hydrogenphosphate | cytosol | - | B467_RS06590 | -
MI1PP: Myo-Inositol 1-Phosphatase | Water + 1D-myo-inositol 1-phosphate(2-) → myo-inositol + hydrogenphosphate | cytosol | 3.1.3.25 | B467_RS09395 | -
MI3PP: Myo-Inositol 3-Phosphatase | Water + 1D-myo-inositol 3-phosphate(2-) → myo-inositol + hydrogenphosphate | cytosol | 3.1.3.25 | B467_RS09395 | -
MI4PP: Myo-Inositol 4-Phosphatase | Water + 1D-myo-inositol 4-phosphate(2-) → myo-inositol + hydrogenphosphate | cytosol | 3.1.3.25 | B467_RS09395 | -
PMIPPT: ATP:1-phosphatidyl-1D-myo-inositol-4-phosphate 5-phosphotransferase | ATP + 1-phosphatidyl-1D-myo-inositol 4-phosphate(3-) ⇌ ADP + proton + phosphatidylinositol 4,5-bisphosphate | cytosol | - | EQW00_RS06565 | -

Genes: WP_001829786.1, B467_RS04535, B467_RS09395, B467_RS06590, EQW00_RS06565